A KEGG organism pathway
Organism: Hydrogenobaculum sp. HO (Prokaryotes > Bacteria > Aquificota > Hydrogenobaculum)
The steps and any description are KEGG's general ones. This genome's genes are matched to them by orthology.

Reaction sequence 1
1. D-Ribulose 5-phosphate => D-Arabinose 5-phosphate. D-Arabinose 5-phosphate <=> D-Ribulose 5-phosphate (R01530, EC 5.3.1.13). Catalysed by arabinose-5-phosphate isomerase: HydHO_0171.
2. D-Arabinose 5-phosphate => 3-Deoxy-D-manno-octulosonate 8-phosphate. 3-Deoxy-D-manno-octulosonate 8-phosphate + Orthophosphate <=> Phosphoenolpyruvate + D-Arabinose 5-phosphate + H2O (R03254, EC 2.5.1.55). Catalysed by 2-dehydro-3-deoxyphosphooctonate aldolase (KDO 8-P synthase): HydHO_1581.
3. 3-Deoxy-D-manno-octulosonate 8-phosphate => 3-Deoxy-D-manno-octulosonate. 3-Deoxy-D-manno-octulosonate 8-phosphate + H2O <=> 3-Deoxy-D-manno-octulosonate + Orthophosphate (R03350, EC 3.1.3.45). Catalysed by 3-deoxy-D-manno-octulosonate 8-phosphate phosphatase (KDO 8-P phosphatase): HydHO_0831.
4. 3-Deoxy-D-manno-octulosonate => CMP-3-deoxy-D-manno-octulosonate. CTP + 3-Deoxy-D-manno-octulosonate <=> Diphosphate + CMP-3-deoxy-D-manno-octulosonate (R03351, EC 2.7.7.38). Catalysed by 3-deoxy-manno-octulosonate cytidylyltransferase (CMP-KDO synthetase): HydHO_0316.

Reaction sequence 2
1. D-Glucose 1-phosphate => dTDP-glucose. dTTP + D-Glucose 1-phosphate <=> Diphosphate + dTDP-glucose (R02328, EC 2.7.7.24). Catalysed by glucose-1-phosphate thymidylyltransferase: HydHO_1508.
2. dTDP-glucose => dTDP-4-oxo-6-deoxy-D-glucose. dTDP-glucose <=> dTDP-4-oxo-6-deoxy-D-glucose + H2O (R06513, EC 4.2.1.46). Catalysed by dTDP-glucose 4,6-dehydratase: HydHO_1506.
3. dTDP-4-oxo-6-deoxy-D-glucose <=> dTDP-4-dehydro-beta-L-rhamnose (R06514, EC 5.1.3.13). Catalysed by dTDP-4-dehydrorhamnose 3,5-epimerase: HydHO_1507.
4. dTDP-4-dehydro-beta-L-rhamnose => dTDP-L-rhamnose. dTDP-L-rhamnose + NADP+ <=> dTDP-4-dehydro-beta-L-rhamnose + NADPH + H+ (R02777, EC 1.1.1.133). Catalysed by dTDP-4-dehydrorhamnose reductase: HydHO_1505.

Reaction sequence 3
1. UDP-glucose => UDP-glucuronate. UDP-glucose + H2O + 2 NAD+ <=> UDP-glucuronate + 2 NADH + 2 H+ (R00286, EC 1.1.1.22). Catalysed by UDPglucose 6-dehydrogenase: HydHO_0489.
2. UDP-glucuronate <=> UDP-D-galacturonate (R01385, EC 5.1.3.6). Catalysed by UDP-glucuronate 4-epimerase: HydHO_1438.

Reaction sequence 4 (genes listed for only part of it)
1. D-Fructose 6-phosphate => D-Glucosamine 6-phosphate. L-Glutamine + D-Fructose 6-phosphate <=> L-Glutamate + D-Glucosamine 6-phosphate (R00768, EC 2.6.1.16). Catalysed by glutamine---fructose-6-phosphate transaminase (isomerizing): HydHO_0804.
2. D-Glucosamine 6-phosphate => alpha-D-Glucosamine 1-phosphate. Reaction R02060. No gene is listed for this step.
3. alpha-D-Glucosamine 1-phosphate => N-Acetyl-alpha-D-glucosamine 1-phosphate. Acetyl-CoA + alpha-D-Glucosamine 1-phosphate <=> CoA + N-Acetyl-alpha-D-glucosamine 1-phosphate (R05332, EC 2.3.1.157). Catalysed by bifunctional UDP-N-acetylglucosamine pyrophosphorylase / glucosamine-1-phosphate N-acetyltransferase: HydHO_0029.
4. N-Acetyl-alpha-D-glucosamine 1-phosphate => UDP-N-acetyl-alpha-D-glucosamine. UTP + N-Acetyl-alpha-D-glucosamine 1-phosphate <=> Diphosphate + UDP-N-acetyl-alpha-D-glucosamine (R00416, EC 2.7.7.23). Catalysed by bifunctional UDP-N-acetylglucosamine pyrophosphorylase / glucosamine-1-phosphate N-acetyltransferase: HydHO_0029.
5. UDP-N-acetyl-alpha-D-glucosamine => UDP-N-acetyl-3-(1-carboxyvinyl)-D-glucosamine. Phosphoenolpyruvate + UDP-N-acetyl-alpha-D-glucosamine <=> UDP-N-acetyl-3-(1-carboxyvinyl)-D-glucosamine + Orthophosphate (R00660, EC 2.5.1.7). Catalysed by UDP-N-acetylglucosamine 1-carboxyvinyltransferase: HydHO_1607.
6. UDP-N-acetyl-3-(1-carboxyvinyl)-D-glucosamine => UDP-N-acetylmuramate. UDP-N-acetylmuramate + NAD+ <=> UDP-N-acetyl-3-(1-carboxyvinyl)-D-glucosamine + NADH + H+ (R03191, EC 1.3.1.98). Catalysed by UDP-N-acetylmuramate dehydrogenase: HydHO_0144. Alternatively: UDP-N-acetylmuramate + NADP+ <=> UDP-N-acetyl-3-(1-carboxyvinyl)-D-glucosamine + NADPH + H+ (R03192, EC 1.3.1.98). Catalysed by UDP-N-acetylmuramate dehydrogenase: HydHO_0144.

Reaction sequence 5 (genes listed for only part of it)
1. Sedoheptulose 7-phosphate <=> D-glycero-beta-D-manno-Heptose 7-phosphate (R05645, EC 5.3.1.28). Catalysed by D-sedoheptulose 7-phosphate isomerase: HydHO_1352.
2. D-glycero-beta-D-manno-Heptose 7-phosphate => D-glycero-beta-D-manno-Heptose 1,7-bisphosphate. ATP + D-glycero-beta-D-manno-Heptose 7-phosphate <=> ADP + D-glycero-beta-D-manno-Heptose 1,7-bisphosphate (R05646, EC 2.7.1.167). Catalysed by D-glycero-beta-D-manno-heptose-7-phosphate kinase: gmhC (HydHO_0785).
3. D-glycero-beta-D-manno-Heptose 1,7-bisphosphate => D-glycero-beta-D-manno-Heptose 1-phosphate. Reaction R05647. No gene is listed for this step.
4. D-glycero-beta-D-manno-Heptose 1-phosphate => ADP-D-glycero-beta-D-manno-heptose. ATP + D-glycero-beta-D-manno-Heptose 1-phosphate <=> Diphosphate + ADP-D-glycero-beta-D-manno-heptose (R05644, EC 2.7.7.70). Catalysed by D-glycero-beta-D-manno-heptose 1-phosphate adenylyltransferase: HydHO_1559.
5. ADP-D-glycero-beta-D-manno-heptose <=> ADP-L-glycero-beta-D-manno-heptose (R05176, EC 5.1.3.20). Catalysed by ADP-L-glycero-D-manno-heptose 6-epimerase: HydHO_0230.

Reaction sequence 6 (genes listed for only part of it)
1. D-Fructose 6-phosphate <=> D-Mannose 6-phosphate. D-Mannose 6-phosphate <=> D-Fructose 6-phosphate (R00772, EC 5.3.1.8). Catalysed by glucose/mannose-6-phosphate isomerase: HydHO_0167; mannose-1-phosphate guanylyltransferase / mannose-6-phosphate isomerase: HydHO_0828.
2. D-Mannose 6-phosphate => D-Mannose 1-phosphate. Reaction R01818. No gene is listed for this step.
3. D-Mannose 1-phosphate => GDP-mannose. GTP + D-Mannose 1-phosphate <=> Diphosphate + GDP-mannose (R00885, EC 2.7.7.13). Catalysed by mannose-1-phosphate guanylyltransferase / mannose-6-phosphate isomerase: HydHO_0828.
4. GDP-mannose => GDP-4-dehydro-6-deoxy-D-mannose. GDP-mannose <=> GDP-4-dehydro-6-deoxy-D-mannose + H2O (R00888, EC 4.2.1.47). Catalysed by GDPmannose 4,6-dehydratase: HydHO_1547.
5. GDP-4-dehydro-6-deoxy-D-mannose => GDP-4-amino-4,6-dideoxy-alpha-D-mannose. GDP-4-amino-4,6-dideoxy-alpha-D-mannose + 2-Oxoglutarate <=> GDP-4-dehydro-6-deoxy-D-mannose + L-Glutamate (R10460, EC 2.6.1.102). Catalysed by perosamine synthetase: HydHO_1365.

Reaction sequence 7 (genes listed for only part of it)
1. alpha-D-Glucose => alpha-D-Glucose 6-phosphate. ATP + alpha-D-Glucose <=> ADP + alpha-D-Glucose 6-phosphate (R01786, EC 2.7.1.2). Catalysed by glucokinase: HydHO_1402.
2. alpha-D-Glucose 6-phosphate => D-Glucose 1-phosphate. Reaction R00959. No gene is listed for this step.
3. D-Glucose 1-phosphate => UDP-glucose. UTP + D-Glucose 1-phosphate <=> Diphosphate + UDP-glucose (R00289, EC 2.7.7.9). Catalysed by UTP--glucose-1-phosphate uridylyltransferase: HydHO_0603.

Reaction sequence 8 (genes listed for only part of it)
1. UDP-N-acetyl-alpha-D-glucosamine => UDP-N-acetyl-2-amino-2-deoxy-D-glucuronate. UDP-N-acetyl-alpha-D-glucosamine + 2 NAD+ + H2O <=> UDP-N-acetyl-2-amino-2-deoxy-D-glucuronate + 2 NADH + 2 H+ (R00421, EC 1.1.1.136). Catalysed by UDP-N-acetyl-D-glucosamine/UDP-N-acetyl-D-galactosamine dehydrogenase: HydHO_0627.
2. UDP-N-acetyl-2-amino-2-deoxy-D-glucuronate <=> UDP-N-acetyl-D-galactosaminuronic acid. Reaction R08706. No gene is listed for this step.
3. From the substrate of step 1: UDP-N-acetyl-alpha-D-glucosamine <=> UDP-N-acetyl-D-galactosamine. Reaction R00418. No gene is listed for this step.
4. UDP-N-acetyl-D-galactosamine => UDP-N-acetyl-D-galactosaminuronic acid. UDP-N-acetyl-D-galactosamine + 2 NAD+ + H2O <=> UDP-N-acetyl-D-galactosaminuronic acid + 2 NADH + 2 H+ (R06894, EC 1.1.1.-). Catalysed by UDP-N-acetyl-D-glucosamine/UDP-N-acetyl-D-galactosamine dehydrogenase: HydHO_0627.

Further reactions
- Sedoheptulose 7-phosphate <=> D-glycero-alpha-D-manno-Heptose 7-phosphate (R09769, EC 5.3.1.28). Catalysed by D-sedoheptulose 7-phosphate isomerase: HydHO_1352.
- UDP-glucose <=> UDP-alpha-D-galactose (R00291, EC 5.1.3.2). Catalysed by UDP-glucose 4-epimerase: HydHO_0351.
- alpha-D-Glucose 6-phosphate <=> D-Fructose 6-phosphate (R13199, EC 5.3.1.9). Catalysed by glucose/mannose-6-phosphate isomerase: HydHO_0167.

The pathway described above: Biosynthesis of nucleotide sugars - Hydrogenobaculum sp. HO
KEGG pathway hho01250
Class: Pathway map

Modules complete in this genome
- CMP-KDO biosynthesis, ribulose-5P => CMP-KDO (M00063)
- dTDP-L-Rha biosynthesis, Glc-1P => dTDP-L-Rha (M00793)
- UDP-GlcA/GalA biosynthesis, UDP-Glc => UDP-GlcA => UDP-GalA (M00999)
